# Exopolysaccharide biosynthesis - Ralstonia solanacearum Po82
KEGG pathway rsn00543
Organism: Ralstonia solanacearum Po82 (Prokaryotes > Bacteria > Betaproteobacteria > Ralstonia)
Derived from the reference map by orthology, which does not show that the pathway is active here.
Class: Metabolism > Glycan biosynthesis and metabolism

[Genes]
cysE2 (RSPO_c02209): o-acetylserine synthase (serine acetyltransferase) protein [K00640; EC 2.3.1.30]
RSPO_m00982: acyltransferase protein [K16568]
